A KEGG organism pathway
Organism: Acinetobacter sp. AS23 (Prokaryotes > Bacteria > other Gammaproteobacteria > Acinetobacter)
Projected from a reference pathway through KEGG orthologs, so not all of it need apply to this organism.
Only part of this genome's gene assignments is listed here.

Reactions:
- UDP-alpha-D-galactose <=> UDP-glucose. UDP-glucose <=> UDP-alpha-D-galactose (R00291, EC 5.1.3.2). Catalysed by UDP-glucose 4-epimerase: galE (K6I41_07340).
- D-Glucose 1-phosphate <=> UDP-glucose. UTP + D-Glucose 1-phosphate <=> Diphosphate + UDP-glucose (R00289, EC 2.7.7.9). Catalysed by UTP--glucose-1-phosphate uridylyltransferase: galU (K6I41_18610).
- D-Glucose 1-phosphate <=> alpha-D-Glucose 6-phosphate (R00959, EC 5.4.2.2). Catalysed by phosphomannomutase / phosphoglucomutase: K6I41_14770.

The pathway described above: Galactose metabolism - Acinetobacter sp. AS23
KEGG pathway aasz00052
Class: Metabolism > Carbohydrate metabolism
